Biosynthesis of amino acids - Stutzerimonas balearica
KEGG pathway pbm01230
Organism: Stutzerimonas balearica (Prokaryotes > Bacteria > other Gammaproteobacteria > Stutzerimonas)
Derived from the reference map by orthology, which does not show that the pathway is active here.
Class: Pathway map

[Valine/isoleucine biosynthesis, pyruvate => valine / 2-oxobutanoate => isoleucine (module M00019, complete in this genome)]
1. Pyruvate => (S)-2-Acetolactate. (S)-2-Acetolactate + CO2 <=> 2 Pyruvate (R00226, EC 2.2.1.6). Catalysed by acetolactate synthase I/II/III large subunit: CL52_04755; acetolactate synthase I/III small subunit: ilvH (CL52_04760).
2. (S)-2-Acetolactate <=> 3-Hydroxy-3-methyl-2-oxobutanoic acid (R05071, EC 1.1.1.86). Catalysed by ketol-acid reductoisomerase: CL52_04765.
3. 3-Hydroxy-3-methyl-2-oxobutanoic acid => (R)-2,3-Dihydroxy-3-methylbutanoate. (R)-2,3-Dihydroxy-3-methylbutanoate + NADP+ <=> 3-Hydroxy-3-methyl-2-oxobutanoic acid + NADPH + H+ (R04440, EC 1.1.1.86). Catalysed by ketol-acid reductoisomerase: CL52_04765.
  Alternative to steps 2-3: (S)-2-Acetolactate => (R)-2,3-Dihydroxy-3-methylbutanoate. (R)-2,3-Dihydroxy-3-methylbutanoate + NADP+ <=> (S)-2-Acetolactate + NADPH + H+ (R04439, EC 1.1.1.86). Catalysed by ketol-acid reductoisomerase: CL52_04765.
4. (R)-2,3-Dihydroxy-3-methylbutanoate => 3-Methyl-2-oxobutanoic acid. (R)-2,3-Dihydroxy-3-methylbutanoate <=> 3-Methyl-2-oxobutanoic acid + H2O (R04441, EC 4.2.1.9). Catalysed by dihydroxy-acid dehydratase: CL52_19265.
5. 3-Methyl-2-oxobutanoic acid <=> L-Valine. L-Valine + 2-Oxoglutarate <=> 3-Methyl-2-oxobutanoic acid + L-Glutamate (R01214, EC 2.6.1.42). Catalysed by branched-chain amino acid aminotransferase: CL52_18500.
6. New starting compound: 2-Oxobutanoate => (S)-2-Aceto-2-hydroxybutanoate. Pyruvate + 2-Oxobutanoate <=> (S)-2-Aceto-2-hydroxybutanoate + CO2 (R08648, EC 2.2.1.6). Catalysed by acetolactate synthase I/II/III large subunit: CL52_04755; acetolactate synthase I/III small subunit: ilvH.
7. (S)-2-Aceto-2-hydroxybutanoate <=> (R)-3-Hydroxy-3-methyl-2-oxopentanoate (R05069, EC 1.1.1.86). Catalysed by ketol-acid reductoisomerase: CL52_04765.
8. (R)-3-Hydroxy-3-methyl-2-oxopentanoate => (R)-2,3-Dihydroxy-3-methylpentanoate. (R)-2,3-Dihydroxy-3-methylpentanoate + NADP+ <=> (R)-3-Hydroxy-3-methyl-2-oxopentanoate + NADPH + H+ (R05068, EC 1.1.1.86). Catalysed by ketol-acid reductoisomerase: CL52_04765.
9. (R)-2,3-Dihydroxy-3-methylpentanoate => (S)-3-Methyl-2-oxopentanoic acid. (R)-2,3-Dihydroxy-3-methylpentanoate <=> (S)-3-Methyl-2-oxopentanoic acid + H2O (R05070, EC 4.2.1.9). Catalysed by dihydroxy-acid dehydratase: CL52_19265.
10. (S)-3-Methyl-2-oxopentanoic acid <=> L-Isoleucine. L-Isoleucine + 2-Oxoglutarate <=> (S)-3-Methyl-2-oxopentanoic acid + L-Glutamate (R02199, EC 2.6.1.42). Catalysed by branched-chain amino acid aminotransferase: CL52_18500.

[Lysine biosynthesis, succinyl-DAP pathway, aspartate => lysine (module M00016, complete in this genome)]
1. L-Aspartate => 4-Phospho-L-aspartate. ATP + L-Aspartate <=> ADP + 4-Phospho-L-aspartate (R00480, EC 2.7.2.4). Catalysed by aspartate kinase: CL52_06735, CL52_19830.
2. 4-Phospho-L-aspartate => L-Aspartate 4-semialdehyde. L-Aspartate 4-semialdehyde + Orthophosphate + NADP+ <=> 4-Phospho-L-aspartate + NADPH + H+ (R02291, EC 1.2.1.11). Catalysed by aspartate-semialdehyde dehydrogenase: CL52_11700.
3. L-Aspartate 4-semialdehyde => (2S,4S)-4-Hydroxy-2,3,4,5-tetrahydrodipicolinate. L-Aspartate 4-semialdehyde + Pyruvate <=> (2S,4S)-4-Hydroxy-2,3,4,5-tetrahydrodipicolinate + H2O (R10147, EC 4.3.3.7). Catalysed by 4-hydroxy-tetrahydrodipicolinate synthase: CL52_13750.
4. (2S,4S)-4-Hydroxy-2,3,4,5-tetrahydrodipicolinate => 2,3,4,5-Tetrahydrodipicolinate. 2,3,4,5-Tetrahydrodipicolinate + NAD+ + H2O <=> (2S,4S)-4-Hydroxy-2,3,4,5-tetrahydrodipicolinate + NADH + H+ (R04198, EC 1.17.1.8). Catalysed by 4-hydroxy-tetrahydrodipicolinate reductase: CL52_04425. Alternatively: 2,3,4,5-Tetrahydrodipicolinate + NADP+ + H2O <=> (2S,4S)-4-Hydroxy-2,3,4,5-tetrahydrodipicolinate + NADPH + H+ (R04199, EC 1.17.1.8). Catalysed by 4-hydroxy-tetrahydrodipicolinate reductase: CL52_04425.
5. 2,3,4,5-Tetrahydrodipicolinate => N-Succinyl-2-L-amino-6-oxoheptanedioate. Succinyl-CoA + 2,3,4,5-Tetrahydrodipicolinate + H2O <=> CoA + N-Succinyl-2-L-amino-6-oxoheptanedioate (R04365, EC 2.3.1.117). Catalysed by 2,3,4,5-tetrahydropyridine-2,6-dicarboxylate N-succinyltransferase: CL52_14000.
6. N-Succinyl-2-L-amino-6-oxoheptanedioate => N-Succinyl-LL-2,6-diaminoheptanedioate. N-Succinyl-LL-2,6-diaminoheptanedioate + 2-Oxoglutarate <=> N-Succinyl-2-L-amino-6-oxoheptanedioate + L-Glutamate (R04475, EC 2.6.1.17). Catalysed by N-succinyldiaminopimelate aminotransferase: CL52_13975.
7. N-Succinyl-LL-2,6-diaminoheptanedioate => LL-2,6-Diaminoheptanedioate. N-Succinyl-LL-2,6-diaminoheptanedioate + H2O <=> Succinate + LL-2,6-Diaminoheptanedioate (R02734, EC 3.5.1.18). Catalysed by succinyl-diaminopimelate desuccinylase: CL52_06520.
8. LL-2,6-Diaminoheptanedioate <=> meso-2,6-Diaminoheptanedioate (R02735, EC 5.1.1.7). Catalysed by diaminopimelate epimerase: CL52_02360.
9. meso-2,6-Diaminoheptanedioate => L-Lysine. meso-2,6-Diaminoheptanedioate <=> L-Lysine + CO2 (R00451, EC 4.1.1.20). Catalysed by diaminopimelate decarboxylase: CL52_02365, CL52_19365.

[Shikimate pathway, phosphoenolpyruvate + erythrose-4P => chorismate (module M00022, complete in this genome)]
1. Phosphoenolpyruvate + D-Erythrose 4-phosphate => 2-Dehydro-3-deoxy-D-arabino-heptonate 7-phosphate. Phosphoenolpyruvate + D-Erythrose 4-phosphate + H2O <=> 2-Dehydro-3-deoxy-D-arabino-heptonate 7-phosphate + Orthophosphate (R01826, EC 2.5.1.54). Catalysed by 3-deoxy-7-phosphoheptulonate synthase: CL52_06610, CL52_08525, CL52_12135.
2. 2-Dehydro-3-deoxy-D-arabino-heptonate 7-phosphate => 3-Dehydroquinate. 2-Dehydro-3-deoxy-D-arabino-heptonate 7-phosphate <=> 3-Dehydroquinate + Orthophosphate (R03083, EC 4.2.3.4). Catalysed by 3-dehydroquinate synthase: CL52_02640.
3. 3-Dehydroquinate => 3-Dehydroshikimate. 3-Dehydroquinate <=> 3-Dehydroshikimate + H2O (R03084, EC 4.2.1.10). Catalysed by 3-dehydroquinate dehydratase II: CL52_04695.
4. 3-Dehydroshikimate => Shikimate. Shikimate + NADP+ <=> 3-Dehydroshikimate + NADPH + H+ (R02413, EC 1.1.1.25). Catalysed by shikimate dehydrogenase: aroE (CL52_00155).
5. Shikimate => Shikimate 3-phosphate. ATP + Shikimate <=> ADP + Shikimate 3-phosphate (R02412, EC 2.7.1.71). Catalysed by shikimate kinase: CL52_02635.
6. Shikimate 3-phosphate => 5-O-(1-Carboxyvinyl)-3-phosphoshikimate. Phosphoenolpyruvate + Shikimate 3-phosphate <=> Orthophosphate + 5-O-(1-Carboxyvinyl)-3-phosphoshikimate (R03460, EC 2.5.1.19). Catalysed by cyclohexadieny/prephenate dehydrogenase / 3-phosphoshikimate 1-carboxyvinyltransferase: CL52_07885.
7. 5-O-(1-Carboxyvinyl)-3-phosphoshikimate => Chorismate. 5-O-(1-Carboxyvinyl)-3-phosphoshikimate <=> Chorismate + Orthophosphate (R01714, EC 4.2.3.5). Catalysed by chorismate synthase: CL52_07950.

[Histidine biosynthesis, PRPP => histidine (module M00026, complete in this genome)]
1. 5-Phospho-alpha-D-ribose 1-diphosphate => 1-(5-Phospho-D-ribosyl)-ATP. 1-(5-Phospho-D-ribosyl)-ATP + Diphosphate <=> ATP + 5-Phospho-alpha-D-ribose 1-diphosphate (R01071, EC 2.4.2.17). Catalysed by ATP phosphoribosyltransferase: hisG (CL52_16135); ATP phosphoribosyltransferase regulatory subunit: hisZ (CL52_03415).
2. 1-(5-Phospho-D-ribosyl)-ATP => Phosphoribosyl-AMP. 1-(5-Phospho-D-ribosyl)-ATP + H2O <=> Phosphoribosyl-AMP + Diphosphate (R04035, EC 3.6.1.31). Catalysed by phosphoribosyl-ATP pyrophosphohydrolase: CL52_01590.
3. Phosphoribosyl-AMP => 5-(5-Phospho-D-ribosylaminoformimino)-1-(5-phosphoribosyl)-imidazole-4-carboxamide. Phosphoribosyl-AMP + H2O <=> 5-(5-Phospho-D-ribosylaminoformimino)-1-(5-phosphoribosyl)-imidazole-4-carboxamide (R04037, EC 3.5.4.19). Catalysed by phosphoribosyl-AMP cyclohydrolase: hisI (CL52_01595).
4. 5-(5-Phospho-D-ribosylaminoformimino)-1-(5-phosphoribosyl)-imidazole-4-carboxamide <=> N-(5'-Phospho-D-1'-ribulosylformimino)-5-amino-1-(5''-phospho-D-ribosyl)-4-imidazolecarboxamide (R04640, EC 5.3.1.16). Catalysed by phosphoribosylformimino-5-aminoimidazole carboxamide ribotide isomerase: CL52_01135.
5. N-(5'-Phospho-D-1'-ribulosylformimino)-5-amino-1-(5''-phospho-D-ribosyl)-4-imidazolecarboxamide => D-erythro-1-(Imidazol-4-yl)glycerol 3-phosphate. N-(5'-Phospho-D-1'-ribulosylformimino)-5-amino-1-(5''-phospho-D-ribosyl)-4-imidazolecarboxamide + L-Glutamine <=> D-erythro-1-(Imidazol-4-yl)glycerol 3-phosphate + 1-(5'-Phosphoribosyl)-5-amino-4-imidazolecarboxamide + L-Glutamate (R04558, EC 4.3.2.10). Catalysed by imidazole glycerol-phosphate synthase subunit HisF: CL52_01140; imidazole glycerol-phosphate synthase subunit HisH: hisH (CL52_01125).
6. D-erythro-1-(Imidazol-4-yl)glycerol 3-phosphate => 3-(Imidazol-4-yl)-2-oxopropyl phosphate. D-erythro-1-(Imidazol-4-yl)glycerol 3-phosphate <=> 3-(Imidazol-4-yl)-2-oxopropyl phosphate + H2O (R03457, EC 4.2.1.19). Catalysed by imidazoleglycerol-phosphate dehydratase: CL52_01120.
7. 3-(Imidazol-4-yl)-2-oxopropyl phosphate => L-Histidinol phosphate. L-Histidinol phosphate + 2-Oxoglutarate <=> 3-(Imidazol-4-yl)-2-oxopropyl phosphate + L-Glutamate (R03243, EC 2.6.1.9). Catalysed by histidinol-phosphate aminotransferase: CL52_07880, CL52_16125.
8. L-Histidinol phosphate => L-Histidinol. Reaction R03013. No gene is listed for this step.
9. L-Histidinol => L-Histidinal. L-Histidinol + NAD+ <=> L-Histidinal + NADH + H+ (R03012, EC 1.1.1.23). Catalysed by histidinol dehydrogenase: CL52_16130.
10. L-Histidinal => L-Histidine. L-Histidinal + H2O + NAD+ <=> L-Histidine + NADH + H+ (R01163, EC 1.1.1.23). Catalysed by histidinol dehydrogenase: CL52_16130.

[Tryptophan biosynthesis, chorismate => tryptophan (module M00023, complete in this genome)]
1. Chorismate => Anthranilate. Chorismate + Ammonia <=> Anthranilate + Pyruvate + H2O (R00985, EC 4.1.3.27). Catalysed by anthranilate synthase component I: CL52_02880; anthranilate synthase component II: CL52_02885. Alternatively: Chorismate + L-Glutamine <=> Anthranilate + Pyruvate + L-Glutamate (R00986, EC 4.1.3.27). Catalysed by anthranilate synthase component I: CL52_02880; anthranilate synthase component II: CL52_02885.
2. Anthranilate => N-(5-Phospho-D-ribosyl)anthranilate. N-(5-Phospho-D-ribosyl)anthranilate + Diphosphate <=> Anthranilate + 5-Phospho-alpha-D-ribose 1-diphosphate (R01073, EC 2.4.2.18). Catalysed by anthranilate phosphoribosyltransferase: trpD (CL52_02890).
3. N-(5-Phospho-D-ribosyl)anthranilate <=> 1-(2-Carboxyphenylamino)-1-deoxy-D-ribulose 5-phosphate (R03509, EC 5.3.1.24). Catalysed by phosphoribosylanthranilate isomerase: CL52_11680.
4. 1-(2-Carboxyphenylamino)-1-deoxy-D-ribulose 5-phosphate => Indoleglycerol phosphate. 1-(2-Carboxyphenylamino)-1-deoxy-D-ribulose 5-phosphate <=> Indoleglycerol phosphate + CO2 + H2O (R03508, EC 4.1.1.48). Catalysed by indole-3-glycerol phosphate synthase: trpC (CL52_02895).
5. Indoleglycerol phosphate => L-Tryptophan. L-Serine + Indoleglycerol phosphate <=> L-Tryptophan + D-Glyceraldehyde 3-phosphate + H2O (R02722, EC 4.2.1.20). Catalysed by tryptophan synthase alpha chain: trpA (CL52_00245); tryptophan synthase beta chain: CL52_00250, CL52_11950.

[Glycolysis, core module involving three-carbon compounds (module M00002, complete in this genome)]
1. Glycerone phosphate <=> D-Glyceraldehyde 3-phosphate. D-Glyceraldehyde 3-phosphate <=> Glycerone phosphate (R01015, EC 5.3.1.1). Catalysed by triosephosphate isomerase (TIM): CL52_04475.
2. D-Glyceraldehyde 3-phosphate <=> 3-Phospho-D-glyceroyl phosphate. D-Glyceraldehyde 3-phosphate + Orthophosphate + NAD+ <=> 3-Phospho-D-glyceroyl phosphate + NADH + H+ (R01061, EC 1.2.1.12). Catalysed by glyceraldehyde 3-phosphate dehydrogenase (phosphorylating): gapA (CL52_02265), CL52_07140.
3. 3-Phospho-D-glyceroyl phosphate <=> 3-Phospho-D-glycerate. ATP + 3-Phospho-D-glycerate <=> ADP + 3-Phospho-D-glyceroyl phosphate (R01512, EC 2.7.2.3). Catalysed by phosphoglycerate kinase: CL52_18810.
4. 3-Phospho-D-glycerate <=> 2-Phospho-D-glycerate. 2-Phospho-D-glycerate <=> 3-Phospho-D-glycerate (R01518, EC 5.4.2.12). Catalysed by 2,3-bisphosphoglycerate-independent phosphoglycerate mutase: CL52_01175.
5. 2-Phospho-D-glycerate <=> Phosphoenolpyruvate. 2-Phospho-D-glycerate <=> Phosphoenolpyruvate + H2O (R00658, EC 4.2.1.11). Catalysed by enolase 1/2/3: eno (CL52_12900).
6. Phosphoenolpyruvate => Pyruvate. ATP + Pyruvate <=> ADP + Phosphoenolpyruvate (R00200, EC 2.7.1.40). Catalysed by pyruvate kinase: CL52_15650.

[Threonine biosynthesis, aspartate => homoserine => threonine (module M00018, complete in this genome)]
1. L-Aspartate => 4-Phospho-L-aspartate. Reaction R00480 (CL52_06735, CL52_19830), as in step 1 of module M00016.
2. 4-Phospho-L-aspartate => L-Aspartate 4-semialdehyde. Reaction R02291 (CL52_11700), as in step 2 of module M00016.
3. L-Aspartate 4-semialdehyde => L-Homoserine. L-Homoserine + NAD+ <=> L-Aspartate 4-semialdehyde + NADH + H+ (R01773, EC 1.1.1.3). Catalysed by homoserine dehydrogenase: CL52_15410. Alternatively: L-Homoserine + NADP+ <=> L-Aspartate 4-semialdehyde + NADPH + H+ (R01775, EC 1.1.1.3). Catalysed by homoserine dehydrogenase: CL52_15410.
4. L-Homoserine => O-Phospho-L-homoserine. ATP + L-Homoserine <=> ADP + O-Phospho-L-homoserine (R01771, EC 2.7.1.39). Catalysed by phosphoserine / homoserine phosphotransferase: thrH (CL52_08545), CL52_14320; homoserine kinase type II: CL52_20090.
5. O-Phospho-L-homoserine => L-Threonine. O-Phospho-L-homoserine + H2O <=> L-Threonine + Orthophosphate (R01466, EC 4.2.3.1). Catalysed by threonine synthase: CL52_15405.

[Pentose phosphate pathway, non-oxidative phase, fructose-6P => ribose-5P (module M00007, complete in this genome)]
1. D-Fructose 6-phosphate + D-Glyceraldehyde 3-phosphate <=> D-Erythrose 4-phosphate + D-Xylulose 5-phosphate (R01067, EC 2.2.1.1). Catalysed by transketolase: CL52_18820.
2. D-Erythrose 4-phosphate + D-Fructose 6-phosphate <=> Sedoheptulose 7-phosphate + D-Glyceraldehyde 3-phosphate. Sedoheptulose 7-phosphate + D-Glyceraldehyde 3-phosphate <=> D-Erythrose 4-phosphate + D-Fructose 6-phosphate (R08575, EC 2.2.1.2). Catalysed by transaldolase: CL52_10630.
3. Sedoheptulose 7-phosphate + D-Glyceraldehyde 3-phosphate <=> D-Ribose 5-phosphate + D-Xylulose 5-phosphate (R01641, EC 2.2.1.1). Catalysed by transketolase: CL52_18820.
4. D-Xylulose 5-phosphate <=> D-Ribulose 5-phosphate. D-Ribulose 5-phosphate <=> D-Xylulose 5-phosphate (R01529, EC 5.1.3.1). Catalysed by ribulose-phosphate 3-epimerase: CL52_02870.
5. D-Ribulose 5-phosphate <=> D-Ribose 5-phosphate. D-Ribose 5-phosphate <=> D-Ribulose 5-phosphate (R01056, EC 5.3.1.6). Catalysed by ribose 5-phosphate isomerase A: CL52_01860.

[Serine biosynthesis, glycerate-3P => serine (module M00020, complete in this genome)]
1. 3-Phospho-D-glycerate <=> 3-Phosphonooxypyruvate. 3-Phospho-D-glycerate + NAD+ <=> 3-Phosphonooxypyruvate + NADH + H+ (R01513, EC 1.1.1.95). Catalysed by D-3-phosphoglycerate dehydrogenase / 2-oxoglutarate reductase: CL52_01835.
2. 3-Phosphonooxypyruvate <=> O-Phospho-L-serine. O-Phospho-L-serine + 2-Oxoglutarate <=> 3-Phosphonooxypyruvate + L-Glutamate (R04173, EC 2.6.1.52). Catalysed by phosphoserine aminotransferase: CL52_07870, CL52_09075.
3. O-Phospho-L-serine => L-Serine. O-Phospho-L-serine + H2O <=> L-Serine + Orthophosphate (R00582, EC 3.1.3.3). Catalysed by phosphoserine phosphatase: CL52_18315; phosphoserine / homoserine phosphotransferase: thrH, CL52_14320.

[Phenylalanine biosynthesis, chorismate => phenylpyruvate => phenylalanine (module M00024, complete in this genome)]
1. Chorismate <=> Prephenate (R01715, EC 5.4.99.5). Catalysed by chorismate mutase / prephenate dehydratase: CL52_07875.
2. Prephenate => Phenylpyruvate. Prephenate <=> Phenylpyruvate + H2O + CO2 (R01373, EC 4.2.1.51). Catalysed by chorismate mutase / prephenate dehydratase: CL52_07875.
3. Phenylpyruvate => L-Phenylalanine. L-Phenylalanine + 2-Oxoglutarate <=> Phenylpyruvate + L-Glutamate (R00694, EC 2.6.1.1, 2.6.1.57, 2.6.1.9). Catalysed by aspartate aminotransferase: CL52_17040; histidinol-phosphate aminotransferase: CL52_07880, CL52_16125; aromatic-amino-acid transaminase: CL52_13505.

[Tyrosine biosynthesis, chorismate => arogenate => tyrosine (module M00040, complete in this genome)]
1. Chorismate => Prephenate. Reaction R01715 (CL52_07875), as in step 1 of module M00024.
2. Prephenate => L-Arogenate. Oxaloacetate + L-Arogenate <=> L-Aspartate + Prephenate (R01731, EC 2.6.1.57). Catalysed by aromatic-amino-acid transaminase: CL52_13505.
3. L-Arogenate => L-Tyrosine. L-Arogenate + NAD+ <=> L-Tyrosine + CO2 + NADH + H+ (R00732, EC 1.3.1.43). Catalysed by cyclohexadieny/prephenate dehydrogenase / 3-phosphoshikimate 1-carboxyvinyltransferase: CL52_07885.

[Citrate cycle, first carbon oxidation, oxaloacetate => 2-oxoglutarate (module M00010, complete in this genome)]
1. Oxaloacetate + Acetyl-CoA => Citrate. Citrate + CoA <=> Acetyl-CoA + H2O + Oxaloacetate (R00351, EC 2.3.3.1, 2.3.3.5). Catalysed by citrate synthase: gltA (CL52_08255); 2-methylcitrate synthase: CL52_08580.
2. Citrate => Isocitrate. Citrate <=> cis-Aconitate + H2O (R01325, EC 4.2.1.3). Catalysed by aconitate hydratase 2 / 2-methylisocitrate dehydratase: CL52_08635; aconitate hydratase A / 2-methylisocitrate dehydratase: CL52_08150. Then: Isocitrate <=> cis-Aconitate + H2O (R01900, EC 4.2.1.3). Catalysed by aconitate hydratase 2 / 2-methylisocitrate dehydratase: CL52_08635; aconitate hydratase A / 2-methylisocitrate dehydratase: CL52_08150. Alternatively: Citrate <=> Isocitrate (R01324, EC 4.2.1.3). Catalysed by aconitate hydratase 2 / 2-methylisocitrate dehydratase: CL52_08635; aconitate hydratase A / 2-methylisocitrate dehydratase: CL52_08150.
3. Isocitrate => 2-Oxoglutarate. Isocitrate + NADP+ <=> Oxalosuccinate + NADPH + H+ (R01899, EC 1.1.1.42). Catalysed by isocitrate dehydrogenase: CL52_10265, CL52_10270. Then: Oxalosuccinate <=> 2-Oxoglutarate + CO2 (R00268, EC 1.1.1.42). Catalysed by isocitrate dehydrogenase: CL52_10265, CL52_10270. Alternatively: Isocitrate + NADP+ <=> 2-Oxoglutarate + CO2 + NADPH + H+ (R00267, EC 1.1.1.42). Catalysed by isocitrate dehydrogenase: CL52_10265, CL52_10270.

[Proline biosynthesis, glutamate => proline (module M00015, complete in this genome)]
1. L-Glutamate => L-Glutamyl 5-phosphate. ATP + L-Glutamate <=> ADP + L-Glutamyl 5-phosphate (R00239, EC 2.7.2.11). Catalysed by glutamate 5-kinase: CL52_04075.
2. L-Glutamyl 5-phosphate => L-Glutamate 5-semialdehyde. L-Glutamate 5-semialdehyde + Orthophosphate + NADP+ <=> L-Glutamyl 5-phosphate + NADPH + H+ (R03313, EC 1.2.1.41). Catalysed by glutamate-5-semialdehyde dehydrogenase: CL52_18220.
3. L-Glutamate 5-semialdehyde => (S)-1-Pyrroline-5-carboxylate. L-Glutamate 5-semialdehyde <=> (S)-1-Pyrroline-5-carboxylate + H2O (R03314). Non-enzymatic.
4. (S)-1-Pyrroline-5-carboxylate => L-Proline. L-Proline + NADP+ <=> (S)-1-Pyrroline-5-carboxylate + NADPH + H+ (R01251, EC 1.5.1.2). Catalysed by pyrroline-5-carboxylate reductase: CL52_19060.

[Arginine biosynthesis, ornithine => arginine (module M00844, complete in this genome)]
1. Carbamoyl phosphate + L-Ornithine => L-Citrulline. Carbamoyl phosphate + L-Ornithine <=> Orthophosphate + L-Citrulline (R01398, EC 2.1.3.3). Catalysed by ornithine carbamoyltransferase: CL52_06195, CL52_08860.
2. L-Citrulline + L-Aspartate => N-(L-Arginino)succinate. ATP + L-Citrulline + L-Aspartate <=> AMP + Diphosphate + N-(L-Arginino)succinate (R01954, EC 6.3.4.5). Catalysed by argininosuccinate synthase: CL52_15385.
3. N-(L-Arginino)succinate => L-Arginine + Fumarate. N-(L-Arginino)succinate <=> Fumarate + L-Arginine (R01086, EC 4.3.2.1). Catalysed by argininosuccinate lyase: CL52_02430.

[Cysteine biosynthesis, serine => cysteine (module M00021, complete in this genome)]
1. L-Serine => O-Acetyl-L-serine. L-Serine + Acetyl-CoA <=> O-Acetyl-L-serine + CoA (R00586, EC 2.3.1.30). Catalysed by serine O-acetyltransferase: CL52_06000, CL52_18435.
2. O-Acetyl-L-serine + Hydrogen sulfide => L-Cysteine. O-Acetyl-L-serine + Hydrogen sulfide <=> L-Cysteine + Acetate (R00897, EC 2.5.1.47). Catalysed by cysteine synthase: CL52_07590.

[Methionine biosynthesis, aspartate => homoserine => methionine (module M00017, partly present)]
1. L-Aspartate => 4-Phospho-L-aspartate. Reaction R00480 (CL52_06735, CL52_19830), as in step 1 of module M00016.
2. 4-Phospho-L-aspartate => L-Aspartate 4-semialdehyde. Reaction R02291 (CL52_11700), as in step 2 of module M00016.
3. L-Aspartate 4-semialdehyde => L-Homoserine. Reaction R01773 (CL52_15410), as in step 3 of module M00018. Alternatively: Reaction R01775 (CL52_15410), as in step 3 of module M00018.
4. L-Homoserine => O-Succinyl-L-homoserine. Succinyl-CoA + L-Homoserine <=> CoA + O-Succinyl-L-homoserine (R01777, EC 2.3.1.46). Catalysed by homoserine O-acetyltransferase/O-succinyltransferase: metX (CL52_19075).
5. O-Succinyl-L-homoserine => L-Cystathionine. Reaction R03260. No gene is listed for this step.
6. From the product of step 3: L-Homoserine => O-Phospho-L-homoserine. Reaction R01771 (thrH, CL52_14320, CL52_20090), as in step 4 of module M00018.
7. O-Phospho-L-homoserine => L-Cystathionine. Reaction R13363. No gene is listed for this step.
8. L-Cystathionine => L-Homocysteine. Reaction R01286. No gene is listed for this step.
9. L-Homocysteine => L-Methionine. 5-Methyltetrahydrofolate + L-Homocysteine <=> Tetrahydrofolate + L-Methionine (R00946, EC 2.1.1.13). Catalysed by 5-methyltetrahydrofolate--homocysteine methyltransferase: CL52_09245. Alternatively: 5-Methyltetrahydropteroyltri-L-glutamate + L-Homocysteine <=> Tetrahydropteroyltri-L-glutamate + L-Methionine (R04405, EC 2.1.1.14). Catalysed by 5-methyltetrahydropteroyltriglutamate--homocysteine methyltransferase: CL52_05830.

[Arginine biosynthesis, glutamate => acetylcitrulline => arginine (module M00845, partly present)]
1. L-Glutamate => N-Acetyl-L-glutamate. Acetyl-CoA + L-Glutamate <=> CoA + N-Acetyl-L-glutamate (R00259, EC 2.3.1.1). Catalysed by glutamate N-acetyltransferase / amino-acid N-acetyltransferase: argJ (CL52_05225); amino-acid N-acetyltransferase: CL52_19490.
2. N-Acetyl-L-glutamate => N-Acetyl-L-glutamate 5-phosphate. ATP + N-Acetyl-L-glutamate <=> ADP + N-Acetyl-L-glutamate 5-phosphate (R02649, EC 2.7.2.8). Catalysed by acetylglutamate kinase: CL52_02165.
3. N-Acetyl-L-glutamate 5-phosphate => N-Acetyl-L-glutamate 5-semialdehyde. N-Acetyl-L-glutamate 5-semialdehyde + Orthophosphate + NADP+ <=> N-Acetyl-L-glutamate 5-phosphate + NADPH + H+ (R03443, EC 1.2.1.38). Catalysed by N-acetyl-gamma-glutamyl-phosphate reductase: CL52_17850.
4. N-Acetyl-L-glutamate 5-semialdehyde => N-Acetylornithine. Reaction R02283. No gene is listed for this step.
5. N-Acetylornithine + Carbamoyl phosphate => N-Acetyl-L-citrulline. Reaction R07245. No gene is listed for this step.
6. N-Acetyl-L-citrulline => L-Citrulline. N-Acetyl-L-citrulline + H2O <=> Acetate + L-Citrulline (R09107, EC 3.5.1.16). Catalysed by acetylornithine deacetylase: CL52_19495.
7. L-Citrulline + L-Aspartate => N-(L-Arginino)succinate. Reaction R01954 (CL52_15385), as in step 2 of module M00844.
8. N-(L-Arginino)succinate => L-Arginine + Fumarate. Reaction R01086 (CL52_02430), as in step 3 of module M00844.

[Ornithine biosynthesis, glutamate => ornithine (module M00028, partly present)]
1. L-Glutamate => N-Acetyl-L-glutamate. Reaction R00259 (argJ, CL52_19490), as in step 1 of module M00845.
2. N-Acetyl-L-glutamate => N-Acetyl-L-glutamate 5-phosphate. Reaction R02649 (CL52_02165), as in step 2 of module M00845.
3. N-Acetyl-L-glutamate 5-phosphate => N-Acetyl-L-glutamate 5-semialdehyde. Reaction R03443 (CL52_17850), as in step 3 of module M00845.
4. N-Acetyl-L-glutamate 5-semialdehyde => N-Acetylornithine. Reaction R02283. No gene is listed for this step.
5. N-Acetylornithine => L-Ornithine. N-Acetylornithine + H2O <=> Acetate + L-Ornithine (R00669, EC 3.5.1.16). Catalysed by acetylornithine deacetylase: CL52_19495. Alternatively: N-Acetylornithine + L-Glutamate <=> L-Ornithine + N-Acetyl-L-glutamate (R02282, EC 2.3.1.35). Catalysed by glutamate N-acetyltransferase / amino-acid N-acetyltransferase: argJ.

[Tyrosine biosynthesis, chorismate => HPP => tyrosine (module M00025, partly present)]
1. Chorismate => Prephenate. Reaction R01715 (CL52_07875), as in step 1 of module M00024.
2. Prephenate => 3-(4-Hydroxyphenyl)pyruvate. Prephenate + NAD+ <=> 3-(4-Hydroxyphenyl)pyruvate + CO2 + NADH + H+ (R01728, EC 1.3.1.12). Catalysed by cyclohexadieny/prephenate dehydrogenase / 3-phosphoshikimate 1-carboxyvinyltransferase: CL52_07885.
3. 3-(4-Hydroxyphenyl)pyruvate => L-Tyrosine. L-Tyrosine + 2-Oxoglutarate <=> 3-(4-Hydroxyphenyl)pyruvate + L-Glutamate (R00734, EC 2.6.1.1, 2.6.1.57, 2.6.1.9). Catalysed by aspartate aminotransferase: CL52_17040; histidinol-phosphate aminotransferase: CL52_07880, CL52_16125; aromatic-amino-acid transaminase: CL52_13505.

[Isoleucine biosynthesis, pyruvate => 2-oxobutanoate (module M00535, partly present)]
1. Pyruvate => (R)-2-Methylmalate. Reaction R07399. No gene is listed for this step.
2. (R)-2-Methylmalate => 2-Methylmaleate. (R)-2-Methylmalate <=> 2-Methylmaleate + H2O (R03896, EC 4.2.1.35). Catalysed by 3-isopropylmalate/(R)-2-methylmalate dehydratase large subunit: CL52_11715; 3-isopropylmalate/(R)-2-methylmalate dehydratase small subunit: CL52_11710.
3. 2-Methylmaleate => D-erythro-3-Methylmalate. 2-Methylmaleate + H2O <=> D-erythro-3-Methylmalate (R03898, EC 4.2.1.35). Catalysed by 3-isopropylmalate/(R)-2-methylmalate dehydratase large subunit: CL52_11715; 3-isopropylmalate/(R)-2-methylmalate dehydratase small subunit: CL52_11710.
4. D-erythro-3-Methylmalate => 2-Oxobutanoate. 2-Oxobutanoate + CO2 + NADH + H+ <=> D-erythro-3-Methylmalate + NAD+ (R00994, EC 1.1.1.85). Catalysed by 3-isopropylmalate dehydrogenase: CL52_11705.

[Formaldehyde assimilation, ribulose monophosphate pathway (module M00345, partly present)]
1. D-Ribulose 5-phosphate + Formaldehyde <=> D-arabino-Hex-3-ulose 6-phosphate. Reaction R05338. No gene is listed for this step.
2. D-arabino-Hex-3-ulose 6-phosphate <=> D-Fructose 6-phosphate. Reaction R05339. No gene is listed for this step.
3. D-Fructose 6-phosphate <=> D-Fructose 1,6-bisphosphate. ATP + D-Fructose 6-phosphate <=> ADP + D-Fructose 1,6-bisphosphate (R00756, EC 2.7.1.11). Catalysed by 6-phosphofructokinase 2: CL52_11390.
4. D-Fructose 1,6-bisphosphate <=> D-Glyceraldehyde 3-phosphate. D-Fructose 1,6-bisphosphate <=> Glycerone phosphate + D-Glyceraldehyde 3-phosphate (R01068, EC 4.1.2.13). Catalysed by fructose-bisphosphate aldolase, class II: CL52_18795.

[Further reactions]
  L-Threonine => 2-Oxobutanoate. L-Threonine <=> 2-Oxobutanoate + Ammonia (R00996, EC 4.3.1.19). Catalysed by threonine dehydratase: CL52_01865.
  L-Methionine => S-Adenosyl-L-methionine. Orthophosphate + Diphosphate + S-Adenosyl-L-methionine <=> ATP + L-Methionine + H2O (R00177, EC 2.5.1.6). Catalysed by S-adenosylmethionine synthetase: CL52_18845.
  L-Arogenate => L-Phenylalanine. L-Arogenate <=> L-Phenylalanine + H2O + CO2 (R00691, EC 4.2.1.51). Catalysed by chorismate mutase / prephenate dehydratase: CL52_07875.
  D-Ribose 5-phosphate => 5-Phospho-alpha-D-ribose 1-diphosphate. ATP + D-Ribose 5-phosphate <=> AMP + 5-Phospho-alpha-D-ribose 1-diphosphate (R01049, EC 2.7.6.1). Catalysed by ribose-phosphate pyrophosphokinase: CL52_03295, CL52_05110, CL52_17160.
  L-Aspartate 4-semialdehyde => L-2,4-Diaminobutanoate. L-Glutamate + L-Aspartate 4-semialdehyde <=> 2-Oxoglutarate + L-2,4-Diaminobutanoate (R06977, EC 2.6.1.76). Catalysed by diaminobutyrate-2-oxoglutarate transaminase: CL52_19815.
  Pyruvate => Oxaloacetate. ATP + Pyruvate + HCO3- <=> ADP + Orthophosphate + Oxaloacetate (R00344, EC 6.4.1.1). Catalysed by pyruvate carboxylase subunit A: CL52_19785; pyruvate carboxylase subunit B: CL52_19780.
  3-Methyl-2-oxobutanoic acid => alpha-Isopropylmalate. alpha-Isopropylmalate + CoA <=> Acetyl-CoA + 3-Methyl-2-oxobutanoic acid + H2O (R01213, EC 2.3.3.13). Catalysed by 2-isopropylmalate synthase: CL52_04850, CL52_06130.
  alpha-Isopropylmalate => (2R,3S)-3-Isopropylmalate. (2R,3S)-3-Isopropylmalate <=> alpha-Isopropylmalate (R10170, EC 4.2.1.33). Catalysed by 3-isopropylmalate/(R)-2-methylmalate dehydratase large subunit: CL52_11715; 3-isopropylmalate/(R)-2-methylmalate dehydratase small subunit: CL52_11710.
  (2R,3S)-3-Isopropylmalate => 4-Methyl-2-oxopentanoate. (2R,3S)-3-Isopropylmalate + NAD+ <=> 4-Methyl-2-oxopentanoate + CO2 + NADH + H+ (R10052, EC 1.1.1.85). Catalysed by 3-isopropylmalate dehydrogenase: CL52_11705.
  L-Aspartate <=> Oxaloacetate. L-Aspartate + 2-Oxoglutarate <=> Oxaloacetate + L-Glutamate (R00355, EC 2.6.1.1). Catalysed by aspartate aminotransferase: CL52_17040.
  L-Aspartate => L-Asparagine. ATP + L-Aspartate + L-Glutamine + H2O <=> AMP + Diphosphate + L-Asparagine + L-Glutamate (R00578, EC 6.3.5.4). Catalysed by asparagine synthase (glutamine-hydrolysing): CL52_07010.
  L-Glutamate => L-Glutamine. ATP + L-Glutamate + Ammonia <=> ADP + Orthophosphate + L-Glutamine (R00253, EC 6.3.1.2). Catalysed by glutamine synthetase: CL52_00700, glnA (CL52_01665), CL52_17240, CL52_20020, CL52_20030.
  L-Glutamine => L-Glutamate. 2 L-Glutamate + NADP+ <=> L-Glutamine + 2-Oxoglutarate + NADPH + H+ (R00114, EC 1.4.1.13). Catalysed by glutamate synthase (NADPH) large chain: gltB (CL52_02650); glutamate synthase (NADPH) small chain: CL52_02655.
  L-Threonine <=> Glycine. L-Threonine <=> Glycine + Acetaldehyde (R00751, EC 4.1.2.48). Catalysed by threonine aldolase: CL52_08780.
  Glycine <=> L-Serine. 5,10-Methylenetetrahydrofolate + Glycine + H2O <=> Tetrahydrofolate + L-Serine (R00945, EC 2.1.2.1). Catalysed by glycine hydroxymethyltransferase: glyA (CL52_03985).
  L-Serine => Pyruvate. L-Serine <=> Pyruvate + Ammonia (R00220, EC 4.3.1.17, 4.3.1.19). Catalysed by L-serine dehydratase: CL52_17015; threonine dehydratase: CL52_01865.
  2-Oxoglutarate <=> L-Glutamate. L-Alanine + 2-Oxoglutarate <=> Pyruvate + L-Glutamate (R00258, EC 2.6.1.2). Catalysed by alanine-synthesizing transaminase: CL52_12270.
  (S)-1-Pyrroline-5-carboxylate => L-Proline. L-Proline + NAD+ <=> (S)-1-Pyrroline-5-carboxylate + NADH + H+ (R01248, EC 1.5.1.2). Catalysed by pyrroline-5-carboxylate reductase: CL52_19060.
  O-Phospho-L-serine => L-Cysteine. O-Phospho-L-serine + Hydrogen sulfide <=> L-Cysteine + Orthophosphate (R07274, EC 2.5.1.47). Catalysed by cysteine synthase: CL52_07590.
  L-Phenylalanine => L-Tyrosine. Tetrahydrobiopterin + L-Phenylalanine + Oxygen <=> Dihydrobiopterin + L-Tyrosine + H2O (R01795, EC 1.14.16.1). Catalysed by phenylalanine-4-hydroxylase: phhA (CL52_17030).
  O-Acetyl-L-serine => S-Sulfo-L-cysteine. O-Acetyl-L-serine + Thiosulfate <=> S-Sulfo-L-cysteine + Acetate (R03132, EC 2.5.1.144). Catalysed by S-sulfo-L-cysteine synthase (O-acetyl-L-serine-dependent): CL52_07060.
  L-Histidinol => L-Histidine. L-Histidinol + 2 NAD+ + H2O <=> L-Histidine + 2 NADH + 2 H+ (R01158, EC 1.1.1.23). Catalysed by histidinol dehydrogenase: CL52_16130.
  L-Leucine <=> 4-Methyl-2-oxopentanoate. L-Leucine + 2-Oxoglutarate <=> 4-Methyl-2-oxopentanoate + L-Glutamate (R01090, EC 2.6.1.42). Catalysed by branched-chain amino acid aminotransferase: CL52_18500.

[Modules complete in this genome]
  Valine/isoleucine biosynthesis, pyruvate => valine / 2-oxobutanoate => isoleucine (M00019)
  Serine biosynthesis, glycerate-3P => serine (M00020)
  Cysteine biosynthesis, serine => cysteine (M00021)
  Shikimate pathway, phosphoenolpyruvate + erythrose-4P => chorismate (M00022)
  Tryptophan biosynthesis, chorismate => tryptophan (M00023)
  Phenylalanine biosynthesis, chorismate => phenylpyruvate => phenylalanine (M00024)
  Histidine biosynthesis, PRPP => histidine (M00026)
  Ectoine biosynthesis, aspartate => ectoine (M00033)
  Tyrosine biosynthesis, chorismate => arogenate => tyrosine (M00040)
  Citrate cycle, first carbon oxidation, oxaloacetate => 2-oxoglutarate (M00010)
  Glycolysis, core module involving three-carbon compounds (M00002)
  PRPP biosynthesis, ribose-5P => PRPP (M00005)
  Pentose phosphate pathway, non-oxidative phase, fructose-6P => ribose-5P (M00007)
  Proline biosynthesis, glutamate => proline (M00015)
  Lysine biosynthesis, succinyl-DAP pathway, aspartate => lysine (M00016)
  Threonine biosynthesis, aspartate => homoserine => threonine (M00018)
  Isoleucine biosynthesis, threonine => 2-oxobutanoate => isoleucine (M00570)
  Leucine biosynthesis, 2-oxoisovalerate => 2-oxoisocaproate (M00432)
  Arginine biosynthesis, ornithine => arginine (M00844)
